One subsystem of SRR9220518.asm1 (Gibbons-Lab/2021_microbiome_course_data), a genome-scale metabolic model of an organism or community that the file does not name: 200 reactions and 96 genes (part 2 of 2).
The model file names no subsystems; reactions are grouped by the subsystem or pathway that their identifiers have in BiGG, VMH, KEGG or MetaCyc, so a group may be only a fragment of its pathway.

reaction | equation | compartment | EC | gene rule | PMID
Manganese (Mn+2) transport in via proton symport (periplasm) | H+ [periplasm] + Manganese [periplasm] -> H+ [cytosol] + Manganese [cytosol] | several | - | k141_24_127 or k141_25_4 | -
NMN permease (periplasm) | NMN [periplasm] -> NMN [cytosol] | several | - | k141_24_44 | -
Nitrate transport via ABC system (periplasm) | ATP [cytosol] + H2O [cytosol] + Nitrate [periplasm] -> ADP [cytosol] + H+ [cytosol] + Nitrate [cytosol] + Phosphate [cytosol] | several | 3.6.3.26 | k141_24_168 or k141_30_260 or (k141_30_260 and k141_35_60) | -
Ornithine transport via ABC system (periplasm) | ATP [cytosol] + H2O [cytosol] + Ornithine [periplasm] -> ADP [cytosol] + H+ [cytosol] + Ornithine [cytosol] + Phosphate [cytosol] | several | 3.6.3.21 | k141_8_3 or (k141_30_131 and k141_35_335) or (k141_30_131 and k141_8_3) or (k141_35_334 and k141_35_335) or (k141_13_15 and k141_30_127 and k141_30_34) or (k141_30_131 and k141_35_333 and k141_35_335) | -
Phosphatidate transport via ABC system (n-C12:0, periplasm) | ATP [cytosol] + H2O [cytosol] + 1,2-didodecanoyl-sn-glycerol 3-phosphate [cytosol] -> ADP [cytosol] + H+ [cytosol] + 1,2-didodecanoyl-sn-glycerol 3-phosphate [periplasm] + Phosphate [cytosol] | several | - | k141_9_13 or k141_9_14 | -
Phosphatidate transport via ABC system (n-C14:0, periplasm) | ATP [cytosol] + H2O [cytosol] + 1,2-ditetradecanoyl-sn-glycerol 3-phosphate [cytosol] -> ADP [cytosol] + H+ [cytosol] + 1,2-ditetradecanoyl-sn-glycerol 3-phosphate [periplasm] + Phosphate [cytosol] | several | - | k141_9_13 or k141_9_14 | -
Phosphatidate transport via ABC system (n-C14:1, periplasm) | ATP [cytosol] + H2O [cytosol] + 1,2-ditetradec-7-enoyl-sn-glycerol 3-phosphate [cytosol] -> ADP [cytosol] + H+ [cytosol] + 1,2-ditetradec-7-enoyl-sn-glycerol 3-phosphate [periplasm] + Phosphate [cytosol] | several | - | k141_9_13 or k141_9_14 | -
Phosphatidate transport via ABC system (n-C16:0, periplasm) | ATP [cytosol] + H2O [cytosol] + 1,2-dihexadecanoyl-sn-glycerol 3-phosphate [cytosol] -> ADP [cytosol] + H+ [cytosol] + 1,2-dihexadecanoyl-sn-glycerol 3-phosphate [periplasm] + Phosphate [cytosol] | several | - | k141_9_13 or k141_9_14 | -
Phosphatidate transport via ABC system (n-C16:1, periplasm) | ATP [cytosol] + H2O [cytosol] + 1,2-dihexadec-9-enoyl-sn-glycerol 3-phosphate [cytosol] -> ADP [cytosol] + H+ [cytosol] + 1,2-dihexadec-9-enoyl-sn-glycerol 3-phosphate [periplasm] + Phosphate [cytosol] | several | - | k141_9_13 or k141_9_14 | -
Phosphatidate transport via ABC system (n-C18:0, periplasm) | ATP [cytosol] + H2O [cytosol] + 1,2-dioctadecanoyl-sn-glycerol 3-phosphate [cytosol] -> ADP [cytosol] + H+ [cytosol] + 1,2-dioctadecanoyl-sn-glycerol 3-phosphate [periplasm] + Phosphate [cytosol] | several | - | k141_9_13 or k141_9_14 | -
Phosphatidate transport via ABC system (n-C18:1, periplasm) | ATP [cytosol] + H2O [cytosol] + 1,2-dioctadec-11-enoyl-sn-glycerol 3-phosphate [cytosol] -> ADP [cytosol] + H+ [cytosol] + 1,2-dioctadec-11-enoyl-sn-glycerol 3-phosphate [periplasm] + Phosphate [cytosol] | several | - | k141_9_13 or k141_9_14 | -
Phosphatidylethanolamine transport via ABC system (n-C12:0, periplasm) | ATP [cytosol] + H2O [cytosol] + Phosphatidylethanolamine (didodecanoyl, n-C12:0) [cytosol] -> ADP [cytosol] + H+ [cytosol] + Phosphatidylethanolamine (didodecanoyl, n-C12:0) [periplasm] + Phosphate [cytosol] | several | - | k141_9_13 or k141_9_14 | -
Phosphatidylethanolamine transport via ABC system (n-C14:0, periplasm) | ATP [cytosol] + H2O [cytosol] + Phosphatidylethanolamine (ditetradecanoyl, n-C14:0) [cytosol] -> ADP [cytosol] + H+ [cytosol] + Phosphatidylethanolamine (ditetradecanoyl, n-C14:0) [periplasm] + Phosphate [cytosol] | several | - | k141_9_13 or k141_9_14 | -
Phosphatidylethanolamine transport via ABC system (n-C14:1, periplasm) | ATP [cytosol] + H2O [cytosol] + Phosphatidylethanolamine (ditetradec-7-enoyl, n-C14:1) [cytosol] -> ADP [cytosol] + H+ [cytosol] + Phosphatidylethanolamine (ditetradec-7-enoyl, n-C14:1) [periplasm] + Phosphate [cytosol] | several | - | k141_9_13 or k141_9_14 | -
Phosphatidylethanolamine transport via ABC system (n-C16:0, periplasm) | ATP [cytosol] + H2O [cytosol] + Phosphatidylethanolamine (dihexadecanoyl, n-C16:0) [cytosol] -> ADP [cytosol] + H+ [cytosol] + Phosphatidylethanolamine (dihexadecanoyl, n-C16:0) [periplasm] + Phosphate [cytosol] | several | - | k141_9_13 or k141_9_14 | -
Phosphatidylethanolamine transport via ABC system (n-C16:1, periplasm) | ATP [cytosol] + H2O [cytosol] + Phosphatidylethanolamine (dihexadec-9enoyl, n-C16:1) [cytosol] -> ADP [cytosol] + H+ [cytosol] + Phosphatidylethanolamine (dihexadec-9enoyl, n-C16:1) [periplasm] + Phosphate [cytosol] | several | - | k141_9_13 or k141_9_14 | -
Phosphatidylethanolamine transport via ABC system (n-C18:0, periplasm) | ATP [cytosol] + H2O [cytosol] + Phosphatidylethanolamine (dioctadecanoyl, n-C18:0) [cytosol] -> ADP [cytosol] + H+ [cytosol] + Phosphatidylethanolamine (dioctadecanoyl, n-C18:0) [periplasm] + Phosphate [cytosol] | several | - | k141_9_13 or k141_9_14 | -
Phosphatidylethanolamine transport via ABC system (n-C18:1, periplasm) | ATP [cytosol] + H2O [cytosol] + Phosphatidylethanolamine (dioctadec-11-enoyl, n-C18:1) [cytosol] -> ADP [cytosol] + H+ [cytosol] + Phosphatidylethanolamine (dioctadec-11-enoyl, n-C18:1) [periplasm] + Phosphate [cytosol] | several | - | k141_9_13 or k141_9_14 | -
Phosphatidylglycerol transport via ABC system (n-C12:0, periplasm) | ATP [cytosol] + H2O [cytosol] + Phosphatidylglycerol (didodecanoyl, n-C12:0) [cytosol] -> ADP [cytosol] + H+ [cytosol] + Phosphatidylglycerol (didodecanoyl, n-C12:0) [periplasm] + Phosphate [cytosol] | several | - | k141_9_13 or k141_9_14 | -
Phosphatidylglycerol transport via ABC system (n-C14:0, periplasm) | ATP [cytosol] + H2O [cytosol] + Phosphatidylglycerol (ditetradecanoyl, n-C14:0) [cytosol] -> ADP [cytosol] + H+ [cytosol] + Phosphatidylglycerol (ditetradecanoyl, n-C14:0) [periplasm] + Phosphate [cytosol] | several | - | k141_9_13 or k141_9_14 | -
Phosphatidylglycerol transport via ABC system (n-C14:1, periplasm) | ATP [cytosol] + H2O [cytosol] + Phosphatidylglycerol (ditetradec-7-enoyl, n-C14:1) [cytosol] -> ADP [cytosol] + H+ [cytosol] + Phosphatidylglycerol (ditetradec-7-enoyl, n-C14:1) [periplasm] + Phosphate [cytosol] | several | - | k141_9_13 or k141_9_14 | -
Phosphatidylglycerol transport via ABC system (n-C16:0, periplasm) | ATP [cytosol] + H2O [cytosol] + Phosphatidylglycerol (dihexadecanoyl, n-C16:0) [cytosol] -> ADP [cytosol] + H+ [cytosol] + Phosphatidylglycerol (dihexadecanoyl, n-C16:0) [periplasm] + Phosphate [cytosol] | several | - | k141_9_13 or k141_9_14 | -
Phosphatidylglycerol transport via ABC system (n-C16:1, periplasm) | ATP [cytosol] + H2O [cytosol] + Phosphatidylglycerol (dihexadec-9-enoyl, n-C16:1) [cytosol] -> ADP [cytosol] + H+ [cytosol] + Phosphatidylglycerol (dihexadec-9-enoyl, n-C16:1) [periplasm] + Phosphate [cytosol] | several | - | k141_9_13 or k141_9_14 | -
Phosphatidylglycerol transport via ABC system (n-C18:0, periplasm) | ATP [cytosol] + H2O [cytosol] + Phosphatidylglycerol (dioctadecanoyl, n-C18:0) [cytosol] -> ADP [cytosol] + H+ [cytosol] + Phosphatidylglycerol (dioctadecanoyl, n-C18:0) [periplasm] + Phosphate [cytosol] | several | - | k141_9_13 or k141_9_14 | -
Phosphatidylglycerol transport via ABC system (n-C18:1, periplasm) | ATP [cytosol] + H2O [cytosol] + Phosphatidylglycerol (dioctadec-11-enoyl, n-C18:1) [cytosol] -> ADP [cytosol] + H+ [cytosol] + Phosphatidylglycerol (dioctadec-11-enoyl, n-C18:1) [periplasm] + Phosphate [cytosol] | several | - | k141_9_13 or k141_9_14 | -
Phosphatidylglycerophosphate transport via ABC system (n-C12:0, periplasm) | ATP [cytosol] + H2O [cytosol] + Phosphatidylglycerophosphate (didodecanoyl, n-C12:0) [cytosol] -> ADP [cytosol] + H+ [cytosol] + Phosphatidylglycerophosphate (didodecanoyl, n-C12:0) [periplasm] + Phosphate [cytosol] | several | - | k141_9_13 or k141_9_14 | -
Phosphatidylglycerophosphate transport via ABC system (n-C14:0, periplasm) | ATP [cytosol] + H2O [cytosol] + Phosphatidylglycerophosphate (ditetradecanoyl, n-C14:0) [cytosol] -> ADP [cytosol] + H+ [cytosol] + Phosphatidylglycerophosphate (ditetradecanoyl, n-C14:0) [periplasm] + Phosphate [cytosol] | several | - | k141_9_13 or k141_9_14 | -
Phosphatidylglycerophosphate transport via ABC system (n-C14:1, periplasm) | ATP [cytosol] + H2O [cytosol] + Phosphatidylglycerophosphate (ditetradec-7-enoyl, n-C14:1) [cytosol] -> ADP [cytosol] + H+ [cytosol] + Phosphatidylglycerophosphate (ditetradec-7-enoyl, n-C14:1) [periplasm] + Phosphate [cytosol] | several | - | k141_9_13 or k141_9_14 | -
Phosphatidylglycerophosphate transport via ABC system (n-C16:0, periplasm) | ATP [cytosol] + H2O [cytosol] + Phosphatidylglycerophosphate (dihexadecanoyl, n-C16:0) [cytosol] -> ADP [cytosol] + H+ [cytosol] + Phosphatidylglycerophosphate (dihexadecanoyl, n-C16:0) [periplasm] + Phosphate [cytosol] | several | - | k141_9_13 or k141_9_14 | -
Phosphatidylglycerophosphate transport via ABC system (n-C16:1, periplasm) | ATP [cytosol] + H2O [cytosol] + Phosphatidylglycerophosphate (dihexadec-9-enoyl, n-C16:1) [cytosol] -> ADP [cytosol] + H+ [cytosol] + Phosphatidylglycerophosphate (dihexadec-9-enoyl, n-C16:1) [periplasm] + Phosphate [cytosol] | several | - | k141_9_13 or k141_9_14 | -
Phosphatidylglycerophosphate transport via ABC system (n-C18:0, periplasm) | ATP [cytosol] + H2O [cytosol] + Phosphatidylglycerophosphate (dioctadecanoyl, n-C18:0) [cytosol] -> ADP [cytosol] + H+ [cytosol] + Phosphatidylglycerophosphate (dioctadecanoyl, n-C18:0) [periplasm] + Phosphate [cytosol] | several | - | k141_9_13 or k141_9_14 | -
Phosphatidylglycerophosphate transport via ABC system (n-C18:1, periplasm) | ATP [cytosol] + H2O [cytosol] + Phosphatidylglycerophosphate (dioctadec-11-enoyl, n-C18:1) [cytosol] -> ADP [cytosol] + H+ [cytosol] + Phosphatidylglycerophosphate (dioctadec-11-enoyl, n-C18:1) [periplasm] + Phosphate [cytosol] | several | - | k141_9_13 or k141_9_14 | -
Na+/Propionate symporter (periplasm) | Sodium [periplasm] + Propionate (n-C3:0) [periplasm] -> Sodium [cytosol] + Propionate (n-C3:0) [cytosol] | several | - | k141_28_41 | -
L-proline transport via ABC system (periplasm) | ATP [cytosol] + H2O [cytosol] + L-Proline [periplasm] -> ADP [cytosol] + H+ [cytosol] + Phosphate [cytosol] + L-Proline [cytosol] | several | - | k141_24_175 or k141_30_37 or k141_30_46 or (k141_24_175 and k141_25_16) or (k141_30_128 and k141_30_32 and k141_35_334) or (k141_35_310 and k141_35_311 and k141_35_312 and k141_35_313) | -
L-proline reversible transport via proton symport (periplasm) | H+ [periplasm] + L-Proline [periplasm] -> H+ [cytosol] + L-Proline [cytosol] | several | - | k141_28_96 or k141_30_121 | -
Na+/Proline-L symporter (periplasm) | Sodium [periplasm] + L-Proline [periplasm] -> Sodium [cytosol] + L-Proline [cytosol] | several | - | k141_28_41 | -
Putrescine transport via ABC system (periplasm) | ATP [cytosol] + H2O [cytosol] + Putrescine [periplasm] -> ADP [cytosol] + H+ [cytosol] + Phosphate [cytosol] + Putrescine [cytosol] | several | 3.6.3.31 | k141_13_23 or k141_15_65 or k141_35_328 or k141_35_35 or (k141_32_1 and k141_35_35) | -
Putrescine transport in via proton symport | H+ [periplasm] + Putrescine [periplasm] -> H+ [cytosol] + Putrescine [cytosol] | several | - | k141_30_22 | -
Quinate transport (periplasm) | Quinate [periplasm] <-> Quinate [cytosol] | several | - | - | -
Quinateproton symport transport | H+ [periplasm] + Quinate [periplasm] -> H+ [cytosol] + Quinate [cytosol] | several | - | k141_28_89 | -
R 3 Hydroxy acid transport diffusion C100   periplasm | 3 hydroxydecanoic acid [periplasm] <-> 3 hydroxydecanoic acid [cytosol] | several | - | - | -
R 3 Hydroxy acid transport diffusion C101   periplasm | 3 Hydroxy 4Z decenic acid [periplasm] <-> 3 Hydroxy 4Z decenic acid [cytosol] | several | - | - | -
R 3 Hydroxy acid transport diffusion C140   periplasm | 3 Hydroxytetradecanoic acid [periplasm] <-> 3 Hydroxytetradecanoic acid [cytosol] | several | - | - | -
R 3 Hydroxy acid transport diffusion C60   periplasm | 3 hydroxyhexanoic acid [periplasm] <-> 3 hydroxyhexanoic acid [cytosol] | several | - | - | -
D-ribose transport via ABC system (periplasm) | ATP [cytosol] + H2O [cytosol] + D-Ribose [periplasm] -> ADP [cytosol] + H+ [cytosol] + Phosphate [cytosol] + D-Ribose [cytosol] | several | 3.6.3.17 | k141_30_139 or k141_30_140 or k141_30_141 or (k141_30_139 and k141_30_141) or (k141_30_138 and k141_30_139 and k141_30_140) or (k141_30_138 and k141_30_139 and k141_30_141) or (k141_30_138 and k141_30_140 and k141_30_141) or (k141_30_138 and k141_30_139 and k141_30_140 and k141_30_141) | -
Salmochelin S4 transport via ABC system periplasm | ATP [cytosol] + H2O [cytosol] + Salmochelin-S4 [cytosol] -> ADP [cytosol] + H+ [cytosol] + Phosphate [cytosol] + Salmochelin-S4 [periplasm] | several | - | k141_9_14 | -
L-serine via sodium symport (periplasm) | Sodium [periplasm] + L-Serine [periplasm] -> Sodium [cytosol] + L-Serine [cytosol] | several | - | k141_35_338 | -
Shikimate transport in via proton symport (periplasm) | H+ [periplasm] + Shikimate [periplasm] -> H+ [cytosol] + Shikimate [cytosol] | several | - | k141_28_89 | -
Sulfite transport via ABC system (periplasm) | ATP [cytosol] + H2O [cytosol] + Sulfite [periplasm] -> ADP [cytosol] + H+ [cytosol] + Phosphate [cytosol] + Sulfite [cytosol] | several | - | k141_30_231 or (k141_16_28 and k141_35_35) | -
Sucrose transport via PEP:Pyr  (periplasm) | Phosphoenolpyruvate [cytosol] + Sucrose [periplasm] -> Pyruvate [cytosol] + Sucrose 6-phosphate [cytosol] | several | - | k141_35_12 | -
L-threonine transport via ABC system (periplasm) | ATP [cytosol] + H2O [cytosol] + L-Threonine [periplasm] -> ADP [cytosol] + H+ [cytosol] + Phosphate [cytosol] + L-Threonine [cytosol] | several | - | k141_35_310 and k141_35_311 and k141_35_312 and k141_35_313 | -
L-threonine  via sodium symport (periplasm) | Sodium [periplasm] + L-Threonine [periplasm] -> Sodium [cytosol] + L-Threonine [cytosol] | several | - | k141_35_338 | -
Trinitrotoluene transport via diffusion  periplasm to cytosol  irreversible | 2 4 6 Trinitrotoluene [periplasm] -> 2 4 6 Trinitrotoluene [cytosol] | several | - | - | -
Trehalose transport via PEP:Pyr PTS (periplasm) | Phosphoenolpyruvate [cytosol] + Trehalose [periplasm] -> Pyruvate [cytosol] + Alpha,alpha'-Trehalose 6-phosphate [cytosol] | several | 2.7.1.69 | k141_35_12 or k141_35_215 | -
UHBZ1t LPAREN pp RPAREN | 4-Hydroxybenzoate [periplasm] + H+ [periplasm] -> 4-Hydroxybenzoate [cytosol] + H+ [cytosol] | several | - | k141_15_117 | -
Uric acid transporter | H+ [periplasm] + Urate [periplasm] -> H+ [cytosol] + Urate [cytosol] | several | - | k141_30_255 | -
Uracil transport in via proton symport (periplasm) | H+ [periplasm] + Uracil [periplasm] -> H+ [cytosol] + Uracil [cytosol] | several | - | k141_30_180 or k141_30_255 | -
Urea transport via facilitate diffusion (periplasm) | Urea [periplasm] <-> Urea [cytosol] | several | - | k141_33_37 | -
L-valine transport via ABC system (periplasm) | ATP [cytosol] + H2O [cytosol] + L-Valine [periplasm] -> ADP [cytosol] + H+ [cytosol] + Phosphate [cytosol] + L-Valine [cytosol] | several | - | (k141_30_128 and k141_30_32 and k141_35_334) or (k141_35_310 and k141_35_311 and k141_35_312 and k141_35_313) | -
Xanthine transport in via proton symport (periplasm) | H+ [periplasm] + Xanthine [periplasm] -> H+ [cytosol] + Xanthine [cytosol] | several | - | k141_30_180 or k141_30_255 | -
D-xylose transport via ABC system (periplasm) | ATP [cytosol] + H2O [cytosol] + D-Xylose [periplasm] -> ADP [cytosol] + H+ [cytosol] + Phosphate [cytosol] + D-Xylose [cytosol] | several | - | k141_30_140 or (k141_24_181 and k141_30_140) | -
D-xylose transport in via proton symport (periplasm) | H+ [periplasm] + D-Xylose [periplasm] -> H+ [cytosol] + D-Xylose [cytosol] | several | - | k141_15_117 | -
Autoinducer-2 ABC transporter | ATP [cytosol] + H2O [cytosol] + (2R,4S)-2-methyl-2,3,3,4-tetrahydroxytetrahydrofuran [periplasm] -> ADP [cytosol] + H+ [cytosol] + (2R,4S)-2-methyl-2,3,3,4-tetrahydroxytetrahydrofuran [cytosol] + Phosphate [cytosol] | several | - | k141_24_181 and k141_30_141 | -
Quorum signal AI-2 exporter | (2R,4S)-2-methyl-2,3,3,4-tetrahydroxytetrahydrofuran [cytosol] -> (2R,4S)-2-methyl-2,3,3,4-tetrahydroxytetrahydrofuran [periplasm] | several | - | - | -
L-arabinose transport via ABC system (periplasm) | L-Arabinose [periplasm] + ATP [cytosol] + H2O [cytosol] -> ADP [cytosol] + L-Arabinose [cytosol] + H+ [cytosol] + Phosphate [cytosol] | several | 3.6.3.17 | k141_30_139 | -
L-arabinose transport via proton antiport (periplasm) | L-Arabinose [cytosol] + H+ [periplasm] -> L-Arabinose [periplasm] + H+ [cytosol] | several | - | k141_15_64 or k141_30_142 | -
Cadmium (Cd+2) transport out via proton antiport (periplasm) | Cadmium [cytosol] + H+ [periplasm] + Potassium [periplasm] -> Cadmium [periplasm] + H+ [cytosol] + Potassium [cytosol] | several | - | k141_15_73 | -
Ammonium transport out via K+ antiport (periplasm) | Potassium [cytosol] + Ammonium [periplasm] -> Potassium [periplasm] + Ammonium [cytosol] | several | - | k141_28_133 | -
Cobalt transport out via proton antiporter (periplasm) | Co2+ [cytosol] + H+ [periplasm] + Potassium [periplasm] -> Co2+ [periplasm] + H+ [cytosol] + Potassium [cytosol] | several | - | k141_15_73 | -
Nickel transport out via antiport (periplasm) | H+ [periplasm] + Potassium [periplasm] + Nickel [cytosol] -> H+ [cytosol] + Potassium [cytosol] + Nickel [periplasm] | several | - | k141_15_73 | -
Zinc transport out via antiport (periplasm) | H+ [periplasm] + Potassium [periplasm] + Zinc [cytosol] -> H+ [cytosol] + Potassium [cytosol] + Zinc [periplasm] | several | - | k141_15_73 | -
D-carnitine transport via ABC system (periplasm) | ATP [cytosol] + D-Carnitine [periplasm] + H2O [cytosol] -> ADP [cytosol] + D-Carnitine [cytosol] + H+ [cytosol] + Phosphate [cytosol] | several | - | k141_24_175 or k141_30_37 or (k141_24_175 and k141_25_16) | -
L-carnitine/D-carnitine antiporter (periplasm) | D-Carnitine [cytosol] + L-Carnitine [periplasm] -> D-Carnitine [periplasm] + L-Carnitine [cytosol] | several | - | - | -
D-carnitine outward transport (H+ antiport) | D-Carnitine [periplasm] + H+ [periplasm] -> D-Carnitine [cytosol] + H+ [cytosol] | several | - | k141_30_121 | -
Chromate transport via ABC system (periplasm) | ATP [cytosol] + Chromate [periplasm] + H2O [cytosol] -> ADP [cytosol] + Chromate [cytosol] + H+ [cytosol] + Phosphate [cytosol] | several | - | k141_30_231 or (k141_16_28 and k141_35_35) | -
Chromate transport out via proton antiport (cytoplasm to periplasm) | Chromate [cytosol] + H+ [periplasm] -> Chromate [periplasm] + H+ [cytosol] | several | - | - | -
L-cysteine export via ABC system (cytoplasm to periplasm) | ATP [cytosol] + L-Cysteine [cytosol] + H2O [cytosol] -> ADP [cytosol] + L-Cysteine [periplasm] + H+ [cytosol] + Phosphate [cytosol] | several | 3.6.3.21 | k141_33_100 or (k141_15_209 and k141_33_100) | -
L-cysteine uptake via ABC system (periplasm) | ATP [cytosol] + L-Cysteine [periplasm] + H2O [cytosol] -> ADP [cytosol] + L-Cysteine [cytosol] + H+ [cytosol] + Phosphate [cytosol] | several | 3.6.3.21 | (k141_30_126 and k141_8_3) or (k141_30_31 and k141_8_3) | -
D-arabinose transport via ABC system (periplasm) | D Arabinose [periplasm] + ATP [cytosol] + H2O [cytosol] -> ADP [cytosol] + D Arabinose [cytosol] + H+ [cytosol] + Phosphate [cytosol] | several | - | k141_30_139 | -
D-arabinose transport via proton antiport (periplasm) | D Arabinose [cytosol] + H+ [periplasm] -> D Arabinose [periplasm] + H+ [cytosol] | several | - | - | -
Glycine betaine transport via ABC system (periplasm) | ATP [cytosol] + Glycine betaine [periplasm] + H2O [cytosol] -> ADP [cytosol] + Glycine betaine [cytosol] + H+ [cytosol] + Phosphate [cytosol] | several | - | k141_30_37 or k141_35_328 | -
Glycine betaine transport via proton antiport (periplasm) | Glycine betaine [cytosol] + H+ [periplasm] -> Glycine betaine [periplasm] + H+ [cytosol] | several | - | - | -
Glycine betaine transport via proton symport (periplasm) | Glycine betaine [periplasm] + H+ [periplasm] -> Glycine betaine [cytosol] + H+ [cytosol] | several | - | k141_30_121 | -
Glycine transport in via proton symport (periplasm) | Glycine [periplasm] + H+ [periplasm] -> Glycine [cytosol] + H+ [cytosol] | several | - | k141_28_104 | -
Glycine transport via facillitated diffusion | Glycine [cytosol] <-> Glycine [periplasm] | several | - | k141_33_37 | -
Glutathione export via ABC system (cytoplasm to periplasm) | ATP [cytosol] + Reduced glutathione [cytosol] + H2O [cytosol] -> ADP [cytosol] + Reduced glutathione [periplasm] + H+ [cytosol] + Phosphate [cytosol] | several | - | k141_33_100 or k141_9_13 or (k141_15_209 and k141_33_100) | -
Reduced glutathione via ABC system (periplasm) | ATP [cytosol] + Reduced glutathione [periplasm] + H2O [cytosol] -> ADP [cytosol] + Reduced glutathione [cytosol] + H+ [cytosol] + Phosphate [cytosol] | several | - | k141_15_126 and k141_15_127 and k141_15_98 | -
Lactose transport via proton aniport (periplasm) | H+ [periplasm] + Lactose [cytosol] -> H+ [cytosol] + Lactose [periplasm] | several | - | k141_15_64 or k141_30_142 | -
Lactose transport via proton symport (periplasm) | H+ [periplasm] + Lactose [periplasm] -> H+ [cytosol] + Lactose [cytosol] | several | - | k141_15_28 | -
Melibiose transport in via symport (periplasm) | H+ [periplasm] + Melibiose [periplasm] -> H+ [cytosol] + Melibiose [cytosol] | several | - | k141_12_43 | -
Melibiose transport in via antiport (periplasm) | H+ [periplasm] + Melibiose [cytosol] -> H+ [cytosol] + Melibiose [periplasm] | several | - | k141_15_64 or k141_30_142 | -
L-phenylalanine reversible transport via proton symport (periplasm) | H+ [periplasm] + L-Phenylalanine [periplasm] -> H+ [cytosol] + L-Phenylalanine [cytosol] | several | - | k141_28_72 or k141_28_96 | -
L-phenylalanine transport out (periplasm) | L-Phenylalanine [cytosol] -> L-Phenylalanine [periplasm] | several | - | k141_28_72 | -
Spermidine transport via ABC system (periplasm) | ATP [cytosol] + H2O [cytosol] + Spermidine [periplasm] -> ADP [cytosol] + H+ [cytosol] + Phosphate [cytosol] + Spermidine [cytosol] | several | 3.6.3.31 | k141_13_23 or k141_35_35 or (k141_32_1 and k141_35_35) | -
Spermidine transport out via proton antiport (periplasm) | H+ [periplasm] + Spermidine [cytosol] -> H+ [cytosol] + Spermidine [periplasm] | several | - | - | -
L-tryptophan reversible transport via proton symport (periplasm) | H+ [periplasm] + L-Tryptophan [periplasm] -> H+ [cytosol] + L-Tryptophan [cytosol] | several | - | k141_28_72 or k141_28_96 | -
L-tryptophan transport out (periplasm) | L-Tryptophan [cytosol] -> L-Tryptophan [periplasm] | several | - | k141_28_72 | -
L-tyrosine reversible transport via proton symport (periplasm) | H+ [periplasm] + L-Tyrosine [periplasm] -> H+ [cytosol] + L-Tyrosine [cytosol] | several | - | k141_28_72 or k141_28_96 | -
L-tyrosine transport out (periplasm) | L-Tyrosine [cytosol] -> L-Tyrosine [periplasm] | several | - | k141_28_72 | -

Subsystem: Transport, Inner Membrane